De Novo Triacylglycerol Biosynthesis TG(14:1(9Z)/14:0/16:1(9Z)) (SMP0020640, PW021515)

Organism: Homo sapiens
Category: Metabolite Pathway / Metabolic

Summary:
A triglyceride (TG, triacylglycerol, TAG, or triacylglyceride) is an ester derived from glycerol and three fatty acids. Triglycerides are the main constituents of body fat in humans and other animals, as well as vegetable fat. They are also present in the blood to enable the bidirectional transference of adipose fat and blood glucose from the liver, and are a major component of human skin oils. (Wikipedia) De novo biosynthesis of triglycerides is also known as the phosphatidic acid pathway, and it is mainly associated with the liver and adipose tissue. All membrane-localized enzymes are coloured dark green in the image. First, dihydroxyacetone phosphate (or glycerone phosphate) from glycolysis is used by the cytosolic enzyme glycerol-3-phosphate dehydrogenase [NAD(+)] to synthesize sn-glycerol 3-phosphate. Second, the mitochondrial outer membrane enzyme glycerol-3-phosphate acyltransferase esterifies an acyl-group to the sn-1 position of sn-glycerol 3-phosphate to form 1-acyl-sn-glycerol 3-phosphate (lysophosphatidic acid or LPA). The next three steps are localized to the endoplasmic reticulum membrane. The enzyme 1-acyl-sn-glycerol-3-phosphate acyltransferase converts LPA into phosphatidic acid (1,2-diacyl-sn-glycerol 3-phosphate) by esterifying an acyl-group to the sn-2 position of the glycerol backbone. Next, magnesium-dependent phosphatidate phosphatase catalyzes the conversion of phosphatidic acid into diacylglycerol. Last, the enzyme diacylglycerol O-acyltransferase synthesizes triacylglycerol from diacylglycerol and a fatty acyl-CoA.

Reactions and transport:
1. NADH + Dihydroxyacetone phosphate + Hydrogen Ion => NAD + Glycerol 3-phosphate; catalysed by Glycerol-3-phosphate dehydrogenase [NAD(+)], cytoplasmic (GPD1)
2. Myristoleoyl-CoA + Glycerol 3-phosphate => Coenzyme A + LPA(14:1(9Z)/0:0); catalysed by Glycerol-3-phosphate acyltransferase 1, mitochondrial (GPAM)
3. LPA(14:1(9Z)/0:0) + Tetradecanoyl-CoA => Coenzyme A + PA(14:1(9Z)/14:0); catalysed by 1-acyl-sn-glycerol-3-phosphate acyltransferase alpha (AGPAT1)
4. Water + PA(14:1(9Z)/14:0) => DG(14:1(9Z)/14:0/0:0) + Phosphate; catalysed by Phosphatidate phosphatase LPIN1 (LPIN1)
5. DG(14:1(9Z)/14:0/0:0) + Palmitoleyl-CoA => Coenzyme A + TG(14:1(9Z)/14:0/16:1(9Z)); catalysed by Diacylglycerol O-acyltransferase 1 (DGAT1)

Linked pathways:
Glycolysis via Dihydroxyacetone phosphate

Proteins:
Glycerol-3-phosphate acyltransferase 1, mitochondrial (GPAM, Q9HCL2); Glycerol-3-phosphate dehydrogenase [NAD(+)], cytoplasmic (GPD1, P21695); 1-acyl-sn-glycerol-3-phosphate acyltransferase alpha (AGPAT1, Q99943); Diacylglycerol O-acyltransferase 1 (DGAT1, O75907); Phosphatidate phosphatase LPIN1 (LPIN1, Q14693)

Metabolites:
Coenzyme A; DG(14:1(9Z)/14:0/0:0); Dihydroxyacetone phosphate; Glycerol 3-phosphate; Hydrogen Ion; LPA(14:1(9Z)/0:0); Myristoleoyl-CoA; NAD; NADH; PA(14:1(9Z)/14:0); Palmitoleyl-CoA; Phosphate; TG(14:1(9Z)/14:0/16:1(9Z)); Tetradecanoyl-CoA; Water

References:
PMID 18238778, PMID 21873652, PMID 16214399, PMID 8944226, PMID 24549054, PMID 7772607, PMID 14702039, PMID 17974005